One subsystem of AGORA2 Enterococcus faecium H17243, a genome-scale metabolic model of Enterococcus faecium H17243, version 2.01: 3 reactions and 3 genes.

1. Superoxide Dismutase, EC 1.15.1.1
   2 H+ + 2 superoxide → Hydrogen peroxide + O2  (cytosol)
   Genes: SI7_RS12645

2. hydrogen peroxide reductase (thioredoxin), EC 1.11.1.7
   Hydrogen peroxide + Reduced thioredoxin → 2 H2O + Oxidized thioredoxin  (cytosol)
   Genes: SI7_RS06640

3. Hydrogen-Peroxide:Hydrogen-Peroxide Oxidoreductase Ec:1.11.1.6
   2 Hydrogen peroxide → 2 H2O + O2  (cytosol)
   Genes: SI7_RS05620

Genes: SI7_RS12645, SI7_RS06640, SI7_RS05620

Subsystem: ROS detoxification